One subsystem of Lactobacillus rhamnosus strain Lr071 (Tjmoutinho/Lactobacillus), a genome-scale metabolic model of Lacticaseibacillus rhamnosus: 9 reactions and 12 genes.
The model file names no subsystems; reactions are grouped by the subsystem or pathway that their identifiers have in BiGG, VMH, KEGG or MetaCyc, so a group may be only a fragment of its pathway.

1. Methylthioadenosine methylthioribohydrolase, EC 3.2.2.16, 3.2.2.9
   H2O + 5-Methylthioadenosine <=> Adenine + 5-Methylthio-D-ribose  (cytosol)
   Genes: 47715__SBML_DOT]SBML_DOT__peg_._2239 and 47715__SBML_DOT]SBML_DOT__peg_._2239

2. S-Adenosyl-L-homocysteine homocysteinylribohydrolase, EC 3.2.2.9
   H2O + S-Adenosyl-homocysteine <=> Adenine + S-Ribosylhomocysteine  (cytosol)
   Genes: 47715__SBML_DOT]SBML_DOT__peg_._2239 and 47715__SBML_DOT]SBML_DOT__peg_._2239

3. 5-Methyltetrahydropteroyltri-L-glutamate:L-homocysteine S-methyltransferase, EC 2.1.1.14
   Homocysteine + 5-Methyltetrahydropteroyltri-L-glutamate <=> L-Methionine + Tetrahydropteroyltri-L-glutamate  (cytosol)
   Genes: 47715__SBML_DOT]SBML_DOT__peg_._2309

4. ATP:L-methionine S-adenosyltransferase, EC 2.5.1.6
   H2O + ATP + L-Methionine => Phosphate + PPi + S-Adenosyl-L-methionine + H+  (cytosol)
   Genes: 47715__SBML_DOT]SBML_DOT__peg_._390

5. 2-keto-4-methylthiobutyrate transamination, EC 2.6.1.5, 2.6.1.57
   L-Glutamate + 4-methylthio 2-oxobutyrate <=> 2-Oxoglutarate + L-Methionine  (cytosol)
   Genes: 47715__SBML_DOT]SBML_DOT__peg_._2120

6. 3-Mercaptolactate:NAD+ oxidoreductase, EC 1.1.1.27
   NAD + 3-Mercaptolactate <=> NADH + H+ + Mercaptopyruvate  (cytosol)
   Genes: 47715__SBML_DOT]SBML_DOT__peg_._1971 or 47715__SBML_DOT]SBML_DOT__peg_._2297 or 47715__SBML_DOT]SBML_DOT__peg_._342 or 47715__SBML_DOT]SBML_DOT__peg_._849

7. Succinyl-CoA:L-homoserine O-succinyltransferase, EC 2.3.1.46
   Succinyl-CoA + L-Homoserine => CoA + O-Succinyl-L-homoserine  (cytosol)
   Genes: 47715__SBML_DOT]SBML_DOT__peg_._3354

8. O3-acetyl-L-serine:hydrogen-sulfide 2-amino-2-carboxyethyltransferase, EC 2.5.1.47, 2.5.1.65
   H2S + O-Acetyl-L-serine => Acetate + L-Cysteine  (cytosol)
   Genes: 47715__SBML_DOT]SBML_DOT__peg_._3353

9. L-Cysteine hydrogen-sulfide-lyase (deaminating; pyruvate-forming), EC 4.1.99.1, 4.4.1.1, 4.4.1.28
   H2O + L-Cysteine => NH3 + Pyruvate + H+ + H2S  (cytosol)
   Genes: 47715__SBML_DOT]SBML_DOT__peg_._3349 or 47715__SBML_DOT]SBML_DOT__peg_._1407

Genes: 47715__SBML_DOT]SBML_DOT__peg_._2239, 47715__SBML_DOT]SBML_DOT__peg_._3353, 47715__SBML_DOT]SBML_DOT__peg_._2309, 47715__SBML_DOT]SBML_DOT__peg_._3349, 47715__SBML_DOT]SBML_DOT__peg_._1407, 47715__SBML_DOT]SBML_DOT__peg_._390, 47715__SBML_DOT]SBML_DOT__peg_._1971, 47715__SBML_DOT]SBML_DOT__peg_._2297, 47715__SBML_DOT]SBML_DOT__peg_._342, 47715__SBML_DOT]SBML_DOT__peg_._849, 47715__SBML_DOT]SBML_DOT__peg_._2120, 47715__SBML_DOT]SBML_DOT__peg_._3354

Subsystem: Cysteine and methionine metabolism